One subsystem of AGORA2 Escherichia coli O157 H str H 2687, a genome-scale metabolic model of Escherichia coli O157 H str H 2687, version 2.01: 3 reactions and 2 genes.

- 6,7-dihydrobiopterin + H+ + NADH => NAD+ + 5,6,7,8-tetrahydrobiopterin in the cytosol. 6, 7-Dihydropteridine Reductase (EC 1.5.1.34), encoded by ECO2687_RS05510. MetaNetX MNXR97436.
- GTP + H2O => 7,8-dihydroneopterin 3-triphosphate(4-) + Formate + H+ in the cytosol. GTP Cyclohydrolase I (EC 3.5.4.16), encoded by 926028.3.926_1.peg. Rhea 17476; KEGG R00424; MetaNetX MNXR100453.
- 6,7-dihydrobiopterin + H+ + NADPH => NADP+ + 5,6,7,8-tetrahydrobiopterin in the cytosol. NADPH:6, 7-Dihydropteridine Oxidoreductase Ec:1.5.1.34, encoded by ECO2687_RS05510. MetaNetX MNXR105334.

Genes: ECO2687_RS05510, 926028.3.926_1.peg

Subsystem: Tetrahydrobiopterin metabolism